De Novo Triacylglycerol Biosynthesis TG(21:0/i-22:0/a-21:0) (SMP0035968, PW036870)

Organism: Homo sapiens
Category: Metabolic

Summary:
A triglyceride (TG, triacylglycerol, TAG, or triacylglyceride) is an ester derived from glycerol and three fatty acids. Triglycerides are the main constituents of body fat in humans and other animals, as well as vegetable fat. They are also present in the blood to enable the bidirectional transference of adipose fat and blood glucose from the liver, and are a major component of human skin oils. (Wikipedia) De novo biosynthesis of triglycerides is also known as the phosphatidic acid pathway, and it is mainly associated with the liver and adipose tissue. All membrane-localized enzymes are coloured dark green in the image. First, dihydroxyacetone phosphate (or glycerone phosphate) from glycolysis is used by the cytosolic enzyme glycerol-3-phosphate dehydrogenase [NAD(+)] to synthesize sn-glycerol 3-phosphate. Second, the mitochondrial outer membrane enzyme glycerol-3-phosphate acyltransferase esterifies an acyl-group to the sn-1 position of sn-glycerol 3-phosphate to form 1-acyl-sn-glycerol 3-phosphate (lysophosphatidic acid or LPA). The next three steps are localized to the endoplasmic reticulum membrane. The enzyme 1-acyl-sn-glycerol-3-phosphate acyltransferase converts LPA into phosphatidic acid (1,2-diacyl-sn-glycerol 3-phosphate) by esterifying an acyl-group to the sn-2 position of the glycerol backbone. Next, magnesium-dependent phosphatidate phosphatase catalyzes the conversion of phosphatidic acid into diacylglycerol. Last, the enzyme diacylglycerol O-acyltransferase synthesizes triacylglycerol from diacylglycerol and a fatty acyl-CoA.

Proteins:
Glycerol-3-phosphate acyltransferase 1, mitochondrial (GPAM, Q9HCL2); Glycerol-3-phosphate dehydrogenase [NAD(+)], cytoplasmic (GPD1, P21695); 1-acyl-sn-glycerol-3-phosphate acyltransferase alpha (AGPAT1, Q99943); Diacylglycerol O-acyltransferase 1 (DGAT1, O75907); Phosphatidate phosphatase LPIN1 (LPIN1, Q14693)

Metabolites:
Anteisoheneicosanoyl-CoA; Coenzyme A; DG(21:0/i-22:0/0:0); Dihydroxyacetone phosphate; Glycerol 3-phosphate; Heneicosanoyl-CoA; Hydrogen Ion; Isodocosanoyl-CoA; LPA(21:0/0:0); NAD; NADH; PA(21:0/i-22:0); Phosphate; TG(21:0/i-22:0/a-21:0); Water

Steps:
1. NADH + Dihydroxyacetone phosphate + Hydrogen Ion => NAD + Glycerol 3-phosphate; enzyme: Glycerol-3-phosphate dehydrogenase [NAD(+)], cytoplasmic (GPD1)
2. Heneicosanoyl-CoA + Glycerol 3-phosphate => Coenzyme A + LPA(21:0/0:0); enzyme: Glycerol-3-phosphate acyltransferase 1, mitochondrial (GPAM)
3. LPA(21:0/0:0) + Isodocosanoyl-CoA => Coenzyme A + PA(21:0/i-22:0); enzyme: 1-acyl-sn-glycerol-3-phosphate acyltransferase alpha (AGPAT1)
4. Water + PA(21:0/i-22:0) => DG(21:0/i-22:0/0:0) + Phosphate; enzyme: Phosphatidate phosphatase LPIN1 (LPIN1)
5. Anteisoheneicosanoyl-CoA + DG(21:0/i-22:0/0:0) => Coenzyme A + TG(21:0/i-22:0/a-21:0); enzyme: Diacylglycerol O-acyltransferase 1 (DGAT1)

Linked pathways:
Glycolysis via Dihydroxyacetone phosphate

References:
PMID 18238778, PMID 21873652, PMID 16214399, PMID 8944226, PMID 24549054, PMID 7772607, PMID 14702039, PMID 17974005